# Cardiolipin Biosynthesis CL(11:0/i-13:0/18:0/19:0) (SMP0187231)

Organism: Homo sapiens
Category: Metabolite Pathway / Metabolic

## Description
Cardiolipin (CL) is an important component of the inner mitochondrial membrane where it constitutes about 20% of the total lipid composition. It is essential for the optimal function of numerous enzymes that are involved in mitochondrial energy metabolism (Wikipedia). Cardiolipin biosynthesis occurs mainly in the mitochondria, but there also exists an alternative synthesis route for CDP-diacylglycerol that takes place in the endoplasmic reticulum. This second route may supplement this pathway. All membrane-localized enzymes are coloured dark green in the image. First, dihydroxyacetone phosphate (or glycerone phosphate) from glycolysis is used by the cytosolic enzyme glycerol-3-phosphate dehydrogenase [NAD(+)] to synthesize sn-glycerol 3-phosphate. Second, the mitochondrial outer membrane enzyme glycerol-3-phosphate acyltransferase esterifies an acyl-group to the sn-1 position of sn-glycerol 3-phosphate to form 1-acyl-sn-glycerol 3-phosphate (lysophosphatidic acid or LPA). Third, the enzyme 1-acyl-sn-glycerol-3-phosphate acyltransferase converts LPA into phosphatidic acid (PA or 1,2-diacyl-sn-glycerol 3-phosphate) by esterifying an acyl-group to the sn-2 position of the glycerol backbone. PA is then transferred to the inner mitochondrial membrane to continue cardiolipin synthesis. Fourth, magnesium-dependent phosphatidate cytidylyltransferase catalyzes the conversion of PA into CDP-diacylglycerol. Fifth, CDP-diacylglycerol--glycerol-3-phosphate 3-phosphatidyltransferase synthesizes phosphatidylglycerophosphate (PGP). Sixth, phosphatidylglycerophosphatase and protein-tyrosine phosphatase dephosphorylates PGP to form phosphatidylglycerol (PG). Last, cardiolipin synthase catalyzes the synthesis of cardiolipin by transferring a phosphatidyl group from a second CDP-diacylglycerol to PG. It requires a divalent metal cation cofactor.

## References
PMID 16678169, PMID 21173190, PMID 22409430, PMID 16460752, PMID 24549054, PMID 7772607, PMID 14702039, PMID 17974005